BOFsensitivity_Yl (jdtibochab/sensitivityAnalysis): Galactose metabolism
Organism: Yarrowia lipolytica CLIB122
6 reactions and 5 genes.

- ATP + D-Galactose -> H+ + ADP + Alpha-D-Galactose 1-phosphate in the cytosol. galactokinase, encoded by YALI0C13090g.
- H+ + UTP + Alpha-D-Galactose 1-phosphate -> Diphosphate + UDPgalactose in the cytosol. galactose-1-phosphate uridylyltransferase, encoded by YALI0F23947g.
- UDPglucose <-> UDPgalactose in the cytosol. UDPglucose 4-epimerase, encoded by YALI0E26829g.
- UDPglucose + Alpha-D-Galactose 1-phosphate <-> UDPgalactose + D-Glucose 1-phosphate in the cytosol. UDPglucose--hexose-1-phosphate uridylyltransferase, encoded by YALI0F23947g.
- H+ + UTP + D-Glucose 1-phosphate <-> UDPglucose + Diphosphate in the cytosol. UTP-glucose-1-phosphate uridylyltransferase, encoded by YALI0A02310g.
- H2O + Sucrose -> D-Glucose + D-Fructose in the extracellular space. sucrose hydrolyzing enxyme, encoded by YALI0E26719g.